One subsystem of C_acetobutylicum (DriesClose/Validation-PaRMMoSaHN), a genome-scale metabolic model of an organism or community that the file does not name: 3 reactions and 1 gene.

reaction | equation | compartment | EC | gene rule | PMID
3,4-Dihydroxy-L-phenylalanine:oxygen 4,5-oxidoreductase (recyclizing) | O2 + L-Dopa => H+ + 4-(L-Alanin-3-yl)-2-hydroxy-cis,cis-muconate 6-semialdehyde | cytosol | 1.13.11.29 | BCPNCO_04515 | -
3,4-Dihydroxy-L-phenylalanine:oxygen 4,5-oxidoreductase (recyclizing) | NADP + 4-(L-Alanin-3-yl)-2-hydroxy-cis,cis-muconate 6-semialdehyde => H+ + NADPH + Stizolobate | cytosol | 1.13.11.29 | BCPNCO_04515 | -
3,4-Dihydroxy-L-phenylalanine:oxygen 4,5-oxidoreductase (recyclizing) | H+ + NADH + Stizolobate => NAD + 4-(L-Alanin-3-yl)-2-hydroxy-cis,cis-muconate 6-semialdehyde | cytosol | 1.13.11.29 | BCPNCO_04515 | -

Subsystem: betalamic acid biosynthesis